Others in Escherichia coli O104 H4 str Ec11 6006
Subsystem of AGORA2 Escherichia coli O104 H4 str Ec11 6006, a genome-scale metabolic model of Escherichia coli O104 H4 str Ec11 6006, version 2.01. It holds 6 reactions and 8 genes.

- L-Carnitinyl-CoA <=> crotonobetainyl-CoA + H2O in the cytosol. Carnityl-CoA dehydratse (EC 4.2.1.149), encoded by BAE67_RS15045 or WP_000004397.1. MetaNetX MNXR20191.
- 2,3-Dihydroxybenzoate + ATP + H+ => (2,3-Dihydroxybenzoyl)adenylate + Diphosphate in the cytosol. 2,3-dihydroxybenzoate adenylate synthase (EC 2.7.7.58), encoded by BAE67_RS17855. MetaNetX MNXR1543.
- L-Arginyl-Protein + H2O + H+ <=> Ammonium + Protein L-citrulline in the cytosol. Protein arginine iminohydrolase, encoded by BAE67_RS17500.
- NADP+ + Protein dithiol <=> H+ + NADPH + Protein disulfide in the cytosol. NADPH protein-disulfide oxidoreductase, encoded by BAE67_RS13345. MetaNetX MNXR7442.
- ATP + Dephospho-CoA + H+ <=> Adenine + 2-(5-triphosphoribosyl)-3-dephospho-CoA in the cytosol. triphosphoribosyl-dephospho-CoA synthase, encoded by BAE67_RS03785 or WP_001386982.1.
- H2O + Peptide-L-methionine + Oxidized thioredoxin <=> Peptide-L-methionine (R)-S-oxide + Reduced thioredoxin in the cytosol. Peptide-methionine thioredoxin-disulfide S-oxidoreductase, encoded by BAE67_RS25690. MetaNetX MNXR85179.